Path2Models BMID000000140670: Phenylalanine metabolism
Organism: Salmonella gallinarum (strain 287/91 / NCTC 13346)
13 reactions and 17 genes.
The model assigns no subsystems; reactions are grouped by the KEGG pathway of their KEGG reaction, so a group may be only a fragment of its pathway. Arrows are two-way because the pipeline did not curate directions.

- 2-oxoglutarate + L-phenylalanine ⇌ keto-phenylpyruvate + L-glutamate in the intracellular. L-Phenylalanine:2-oxoglutarate aminotransferase (EC 2.6.1.1, 2.6.1.24, 2.6.1.42, 2.6.1.5, 2.6.1.57, 2.6.1.58, 2.6.1.60, 2.6.1.7, 2.6.1.9), encoded by SG4091 or SG2103 or SG0940 or MetaCyc_GH9O_2512_MONOMER or MetaCyc_GH9O_5222_MONOMER.
- H2O + D-phenylalanine zwitterion + an oxidized electron acceptor ⇌ NH4(+) + keto-phenylpyruvate + AH2 in the intracellular. D-phenylalanine:acceptor oxidoreductase (deaminating) (EC 1.4.99.1), encoded by SG1314.
- H2O + NAD(+) + L-phenylalanine ⇌ H(+) + NADH(2-) + NH4(+) + keto-phenylpyruvate in the intracellular. L-phenylalanine:NAD+ oxidoreductase (deaminating) (EC 1.4.1.20, 1.4.1.9), encoded by SG0940 or SG2103 or SG4091.
- H2O + phenylacetaldehyde + NAD(+) ⇌ 2 H(+) + NADH(2-) + phenylacetate in the intracellular. Phenylacetaldehyde:NAD+ oxidoreductase (EC 1.2.1.39, 1.2.1.5), encoded by SG3023.
- H(+) + NADH(2-) + acetyl-CoA(4-) ⇌ CoA + acetaldehyde + NAD(+) in the intracellular. acetaldehyde:NAD+ oxidoreductase (CoA-acetylating) (EC 1.2.1.10), encoded by SG1367 or SG2494 or MetaCyc_GH9O_1491_MONOMER.
- H(+) + NADH(2-) + 3-oxoadipyl-CoA(5-) ⇌ 3-hydroxyadipyl-CoA + NAD(+) in the intracellular. (S)-3-hydroxyacyl-CoA:NAD+ oxidoreductase (EC 1.1.1.157, 1.1.1.35), encoded by SG2418 or SG3469.
- H2O + 2,3-didehydroadipoyl-CoA ⇌ 3-hydroxyadipyl-CoA in the intracellular. (3S)-3-hydroxyacyl-CoA hydro-lyase (EC 4.2.1.17), encoded by SG2418 or SG3469.
- H(+) + NADH(2-) + phenylacetaldehyde ⇌ 2-phenylethanol + NAD(+) in the intracellular. Phenylethylalcohol:NAD+ oxidoreductase (EC 1.1.1.1, 1.1.1.90), encoded by MetaCyc_GH9O_1491_MONOMER or MetaCyc_GH9O_1728_MONOMER or MetaCyc_GH9O_2684_MONOMER.
- H2O + phenylacetaldehyde + NADP(+) ⇌ H(+) + H(+) + phenylacetate + NADPH in the intracellular. Aldehyde:NADP+ oxidoreductase (EC 1.2.1.39, 1.2.1.5), encoded by SG3023.
- H2O + dioxygen + L-phenylalanine ⇌ NH4(+) + keto-phenylpyruvate + hydrogen peroxide in the intracellular. L-Phenylalanine:oxygen oxidoreductase (deaminating) (EC 1.4.3.2), encoded by SG0940 or SG2103 or SG4091.
- pyruvate + L-phenylalanine ⇌ keto-phenylpyruvate + L-alanine zwitterion in the intracellular. L-phenylalanine:pyruvate aminotransferase (EC 2.6.1.58), encoded by SG0940 or SG2103 or SG4091.
- dioxygen + L-phenylalanine ⇌ CO(2) + 2-phenylacetamide in the intracellular. L-Phenylalanine:oxygen 2-oxidoreductase (decarboxylating) (EC 1.11.1.21, 1.11.1.7), encoded by SG3310.
- CoA + 3-oxoadipyl-CoA(5-) ⇌ acetyl-CoA(4-) + succinyl-CoA(5-) in the intracellular. Succinyl-CoA:acetyl-CoA C-acyltransferase (EC 2.3.1.-, 2.3.1.16, 2.3.1.174), encoded by SG2419 or SG3470.

Genes: SG4091, SG2103, SG0940, MetaCyc_GH9O_2512_MONOMER, MetaCyc_GH9O_5222_MONOMER, SG1314, SG3023, SG3310, SG2419, SG3470, SG1367, SG2494, MetaCyc_GH9O_1491_MONOMER, SG2418, SG3469, MetaCyc_GH9O_1728_MONOMER, MetaCyc_GH9O_2684_MONOMER